One subsystem of HealthyGEM (ssbio/Alveolar-Macrophage), a genome-scale metabolic model of Homo sapiens: 8 reactions and 58 genes.

1. diphosphate phosphohydrolase, EC 3.6.1.1
   H2O + PPi → H+ + 2 Pi  (endoplasmic reticulum)
   Genes: LHPP or PPA2 or PRUNE1 or PPA1
   Evidence: PMID 10542310, 16300924

2. diphosphate phosphohydrolase, EC 3.6.1.1
   H2O + PPi → H+ + 2 Pi  (cytosol)
   Genes: LHPP or PPA2 or PRUNE1 or PPA1
   Evidence: PMID 10542310, 16300924

3. diphosphate phosphohydrolase, EC 3.6.1.1
   H2O + PPi → H+ + 2 Pi  (peroxisome)
   Genes: LHPP or PPA2 or PRUNE1 or PPA1
   Evidence: PMID 10542310, 16300924

4. MAR06911, EC 1.5.5.1
   FADH2 + ubiquinone ⇌ FAD + ubiquinol  (mitochondria)
   Genes: DHODH or ETFB or GPD2 or ETFA or ETFDH or PRODH2
   Evidence: PMID 34428349

5. diphosphate phosphohydrolase, EC 3.6.1.1
   H2O + PPi → H+ + 2 Pi  (mitochondria)
   Genes: LHPP or PPA2 or PRUNE1 or PPA1
   Evidence: PMID 10542310, 16300924

6. ATP phosphohydrolase, EC 3.6.1.3, 3.6.1.5, 3.6.3.1, 3.6.3.10, 3.6.3.14, 3.6.3.8, 3.6.3.9, 3.6.4.3, 3.6.4.4, 3.6.4.6, 3.6.4.12, 3.6.4.13
   ADP [mitochondria] + Pi [mitochondria] + 3 H+ [inner mitochondria] → ATP [mitochondria] + 2 H+ [mitochondria] + H2O [mitochondria]
   Genes: ATP5F1D and ATP5F1B and ATP5PB and ATP5F1E and ATP5MC2 and ATP5F1A and ATP5MC3 and ATP5PF and ATP5MJ and ATP5MC1 and ATP5F1C and ATP5MG and ATP5PD and ATP5ME and ATP5MK and MT-ATP6 and MT-ATP8 and ATP5MF and ATP5PO and ATP5MGL and DHTKD1
   Evidence: PMID 2687158

7. ferrocytochrome-c:oxygen oxidoreductase, EC 1.9.3.1
   4 ferrocytochrome C [mitochondria] + 8 H+ [mitochondria] + O2 [mitochondria] → 4 ferricytochrome C [mitochondria] + 2 H2O [mitochondria] + 4 H+ [inner mitochondria]
   Genes: MT-CO1 and MT-CO2 and MT-CO3 and COX4I1 and COX5A and COX5B and (COX6A1 or COX6A2) and COX6B1 and COX6C and (COX7A2 or COX7A1) and COX7B and COX7B2 and COX7C and COX8A and COXFA4
   Evidence: PMID 3030416

8. MAR06918, EC 1.10.2.2
   2 ferricytochrome C [mitochondria] + 2 H+ [mitochondria] + ubiquinol [mitochondria] → 2 ferrocytochrome C [mitochondria] + ubiquinone [mitochondria] + 4 H+ [inner mitochondria]
   Genes: UQCRC1 and UQCR11 and UQCRC2 and UQCRB and UQCRQ and UQCRFS1 and UQCRH and CYC1 and UQCR10 and MT-CYB
   Evidence: PMID 459885

Genes: LHPP, PPA2, PRUNE1, PPA1, DHODH, ETFB, GPD2, ETFA, ETFDH, PRODH2, MT-CO1, MT-CO2, MT-CO3, COX4I1, COX5A, COX5B, COX6A1, COX6A2, COX6B1, COX6C, COX7A2, COX7A1, COX7B, COX7B2, COX7C, COX8A, COXFA4, ATP5F1D, ATP5F1B, ATP5PB, ATP5F1E, ATP5MC2, ATP5F1A, ATP5MC3, ATP5PF, ATP5MJ, ATP5MC1, ATP5F1C, ATP5MG, ATP5PD, ATP5ME, ATP5MK, MT-ATP6, MT-ATP8, ATP5MF, ATP5PO, ATP5MGL, DHTKD1, UQCRC1, UQCR11, UQCRC2, UQCRB, UQCRQ, UQCRFS1, UQCRH, CYC1, UQCR10, MT-CYB

Subsystem: Oxidative phosphorylation